output_orthofinder_from_HS (PaulineGHG/aucomana): L-methionine biosynthesis I
Organism: an organism or community that the file does not name
4 reactions and 5 genes.

- O-succinyl-L-homoserine + L-cysteine <-> L-cystathionine + H+ + succinate in the cytosol. O-succinylhomoserine (thiol)-lyase, encoded by SF4017.
- L-cystathionine + H2O -> L-homocysteine + pyruvate + ammonium in the cytosol. cystathionine beta-lyase, encoded by (SF3053) or (SF1647).
- 5-methyltetrahydropteroyl tri-L-glutamate + L-homocysteine -> tetrahydropteroyl tri-L-glutamate + L-methionine in the cytosol. 5-methyltetrahydropteroyltriglutamate-- homocysteine S-methyltransferase, encoded by (SF3907) or (SF4085).
- L-homocysteine + a 5-methyltetrahydrofolate -> L-methionine + a tetrahydrofolate in the cytosol. methionine synthase, encoded by SF4085.

Genes: SF3053, SF1647, SF3907, SF4085, SF4017